Cardiolipin Biosynthesis CL(i-12:0/i-12:0/a-21:0/a-13:0)[rac] (SMP0376197)

Organism: Homo sapiens
Category: Metabolite Pathway / Metabolic

Summary
Cardiolipin (CL) is an important component of the inner mitochondrial membrane where it constitutes about 20% of the total lipid composition. It is essential for the optimal function of numerous enzymes that are involved in mitochondrial energy metabolism (Wikipedia). Cardiolipin biosynthesis occurs mainly in the mitochondria, but there also exists an alternative synthesis route for CDP-diacylglycerol that takes place in the endoplasmic reticulum. This second route may supplement this pathway. All membrane-localized enzymes are coloured dark green in the image. First, dihydroxyacetone phosphate (or glycerone phosphate) from glycolysis is used by the cytosolic enzyme glycerol-3-phosphate dehydrogenase [NAD(+)] to synthesize sn-glycerol 3-phosphate. Second, the mitochondrial outer membrane enzyme glycerol-3-phosphate acyltransferase esterifies an acyl-group to the sn-1 position of sn-glycerol 3-phosphate to form 1-acyl-sn-glycerol 3-phosphate (lysophosphatidic acid or LPA). Third, the enzyme 1-acyl-sn-glycerol-3-phosphate acyltransferase converts LPA into phosphatidic acid (PA or 1,2-diacyl-sn-glycerol 3-phosphate) by esterifying an acyl-group to the sn-2 position of the glycerol backbone. PA is then transferred to the inner mitochondrial membrane to continue cardiolipin synthesis. Fourth, magnesium-dependent phosphatidate cytidylyltransferase catalyzes the conversion of PA into CDP-diacylglycerol. Fifth, CDP-diacylglycerol--glycerol-3-phosphate 3-phosphatidyltransferase synthesizes phosphatidylglycerophosphate (PGP). Sixth, phosphatidylglycerophosphatase and protein-tyrosine phosphatase dephosphorylates PGP to form phosphatidylglycerol (PG). Last, cardiolipin synthase catalyzes the synthesis of cardiolipin by transferring a phosphatidyl group from a second CDP-diacylglycerol to PG. It requires a divalent metal cation cofactor.

Reactions among these elements
1. Dihydroxyacetone phosphate + NADH => Glycerol 3-phosphate + NAD; catalyst: Glycerol-3-phosphate dehydrogenase [NAD(+)], cytoplasmic (GPD1)
2. Isododecanoyl-CoA + Glycerol 3-phosphate => Coenzyme A + LysoPA(i-12:0/0:0); catalyst: Glycerol-3-phosphate acyltransferase (GPAM)
3. LysoPA(i-12:0/0:0) + Isododecanoyl-CoA => PA(i-12:0/i-12:0) + Coenzyme A; catalyst: 1-Acyl-sn-glycerol-3-phosphate acyltransferase epsilon (AGPAT5)
4. Cytidine triphosphate + PA(i-12:0/i-12:0) => Pyrophosphate + CDP-DG(i-12:0/i-12:0); catalyst: Phosphatidate cytidylyltransferase 2 (CDS2)
5. CDP-DG(i-12:0/i-12:0) + Glycerol 3-phosphate => PGP(i-12:0/i-12:0) + Cytidine monophosphate; catalyst: CDP-diacylglycerol--glycerol-3-phosphate 3-phosphatidyltransferase, mitochondrial (PGS1)

Proteins
Glycerol-3-phosphate dehydrogenase [NAD(+)], cytoplasmic (GPD1, P21695); 1-Acyl-sn-glycerol-3-phosphate acyltransferase epsilon (AGPAT5, Q9NUQ2); Phosphatidate cytidylyltransferase 2 (CDS2, O95674); CDP-diacylglycerol--glycerol-3-phosphate 3-phosphatidyltransferase, mitochondrial (PGS1, Q32NB8); Phosphatidylglycerophosphatase and protein-tyrosine phosphatase 1 (PTPMT1, Q8WUK0); Cardiolipin synthase (CRLS1, Q9UJA2); Glycerol-3-phosphate acyltransferase

Genes in the diagram
GPAM

Metabolites
CDP-DG(a-21:0/a-13:0); CDP-DG(i-12:0/i-12:0); Coenzyme A; Cytidine monophosphate; Cytidine triphosphate; Dihydroxyacetone phosphate; Glycerol 3-phosphate; Hydrogen Ion; Isododecanoyl-CoA; LysoPA(i-12:0/0:0); NAD; NADH; PA(i-12:0/i-12:0); PG(16:0/16:0); PGP(i-12:0/i-12:0); Phosphate; Pyrophosphate; Water

References
PMID 16678169, PMID 21173190, PMID 22409430, PMID 18238778, PMID 16460752, PMID 24549054, PMID 7772607, PMID 14702039, PMID 17974005